blankName (saracardoso/Metabolic_Models), a genome-scale metabolic model of Homo sapiens: subsystems with one or two reactions

Fatty acid desaturation (odd-chain)
- H+ + heptadecanoyl-CoA + NADPH + O2 => (10Z)-heptadecenoyl-CoA + 2 H2O + NADP+ in the cytosol. MAR02288 (EC 1.14.19.1), encoded by SCD or SCD5.
- H+ + heptadecanoyl-CoA + NADPH + O2 => 9-heptadecenoyl-CoA + 2 H2O + NADP+ in the cytosol. MAR02289 (EC 1.14.19.1), encoded by SCD or SCD5. Closed in the default model.

Lipoic acid metabolism
- H+ + lipoic acid + NADH <=> dihydrolipoate + NAD+ in the cytosol. MAR06397 (EC 1.8.1.4), encoded by DLD.

Beta oxidation of odd-chain fatty acids (peroxisomal)
- 10 CoA + 10 H2O + 10 NAD+ + 10 O2 + tricosanoyl-CoA => 10 acetyl-CoA + 10 H+ + 10 H2O2 + 10 NADH + propanoyl-CoA in the peroxisome. MAR03056, no gene assigned. PMID 16756494. Closed in the default model.

Urea cycle
- 2 ATP + CO2 + H2O + NH4+ => 2 ADP + carbamoyl-phosphate + 3 H+ + Pi in the mitochondria. Carbon-Dioxide:Ammonia Ligase (ADP-Forming, Carbamate-Phosphorylating) (EC 6.3.4.16), encoded by CPS1. PMID 15897806, 175068, 2893372, 3886433, 4347313, 7248316. Closed in the default model.
- 4-aminobutanal <=> 1-pyrroline + H2O in the cytosol. RE0691C, no gene assigned. PMID 10047787, 7040832.

Vitamin C metabolism
- monodehydroascorbate => dehydroascorbic acid + H+ in the cytosol. RE2898C (EC 1.1.1.188), no gene assigned. PMID 11160563. Closed in the default model.

Vitamin B2 metabolism
- FAD + H2O => AMP + 2 H+ + FMN in the extracellular. FAD Diphosphatase, encoded by ENPP1.

CoA catabolism
- H2O + CoA => Pi + dephospho-CoA in the extracellular. Lysosomal Acid Phosphorylase (CoA), no gene assigned. Closed in the default model.

Hippurate metabolism
- ATP + CoA + benzoate => AMP + PPi + Benzoyl Coenzyme A in the mitochondria. Benzoyl Coenzyme A Formation, no gene assigned. PMID 20849615, 23342949. Closed in the default model.
- glycine + Benzoyl Coenzyme A => CoA + H+ + hippurate in the mitochondria. Hippurate (Benzoylglycinate) Formation, no gene assigned. PMID 20849615, 23342949. Closed in the default model.